Pseudomonas_aeruginosa_BLD14_SEED_model (liaochen1988/Source_code_for_Pseudomonas_Metabolomics_Paper): Fatty Acid Degradation
Organism: Pseudomonas aeruginosa
7 reactions and 26 genes.
The model file names no subsystems; reactions are grouped by the subsystem or pathway that their identifiers have in BiGG, VMH, KEGG or MetaCyc, so a group may be only a fragment of its pathway.

1. (S)-3-Hydroxybutanoyl-CoA:NAD+ oxidoreductase, EC 1.1.1.211, 1.1.1.35
   NAD + (S)-3-Hydroxybutyryl-CoA ⇌ NADH + H+ + Acetoacetyl-CoA  (cytosol_0)
   Genes: (unknown gene and (fig|287.6640.peg.2974 or fig|287.6640.peg.6182 or fig|287.6640.peg.4106 or fig|287.6640.peg.2132 or fig|287.6640.peg.3993)) or (fig|287.6640.peg.3993 or fig|287.6640.peg.2132 or fig|287.6640.peg.2974 or fig|287.6640.peg.4106 or fig|287.6640.peg.6182)

2. Acetyl-CoA:acetyl-CoA C-acetyltransferase, EC 2.3.1.9
   2 Acetyl-CoA ⇌ CoA + Acetoacetyl-CoA  (cytosol_0)
   Genes: (fig|287.6640.peg.5689 or fig|287.6640.peg.1634 or fig|287.6640.peg.2975 or fig|287.6640.peg.3994 or fig|287.6640.peg.2133 or fig|287.6640.peg.1120) or (fig|287.6640.peg.1493 or fig|287.6640.peg.1634 or fig|287.6640.peg.2975 or fig|287.6640.peg.3994 or fig|287.6640.peg.3614 or fig|287.6640.peg.1120)

3. Glutaryl-CoA:(acceptor) 2,3-oxidoreductase (decarboxylating), EC 1.3.99.7
   FAD + H+ + Glutaryl-CoA ⇌ CO2 + Crotonyl-CoA + FADH2  (cytosol_0)
   Genes: fig|287.6640.peg.512

4. Butanoyl-CoA:oxygen 2-oxidoreductase, EC 1.3.3.6, 1.3.8.1, 1.3.99.-
   Crotonyl-CoA + FADH2 → FAD + H+ + Butyryl-CoA  (cytosol_0)
   Genes: fig|287.6640.peg.3600

5. (S)-3-Hydroxybutanoyl-CoA hydro-lyase, EC 4.2.1.-, 4.2.1.17, 4.2.1.55
   (S)-3-Hydroxybutyryl-CoA ⇌ H2O + Crotonyl-CoA  (cytosol_0)
   Genes: fig|287.6640.peg.2132 or fig|287.6640.peg.6182 or fig|287.6640.peg.2533 or fig|287.6640.peg.1662 or fig|287.6640.peg.4745 or fig|287.6640.peg.5199 or fig|287.6640.peg.2315 or fig|287.6640.peg.3993

6. primary_alcohol:NAD+ oxidoreductase, EC 1.1.1.1, 1.1.1.71
   NAD + 1-Alcohol ⇌ NADH + H+ + RCHO  (cytosol_0)
   Genes: fig|287.6640.peg.3624 or fig|287.6640.peg.6457 or fig|287.6640.peg.3486 or fig|287.6640.peg.4604 or fig|287.6640.peg.6180 or fig|287.6640.peg.3273

7. (S)-3-Hydroxybutanoyl-CoA 3-epimerase, EC 5.1.2.3
   (S)-3-Hydroxybutyryl-CoA ⇌ (R)-3-Hydroxybutanoyl-CoA  (cytosol_0)
   Genes: (fig|287.6640.peg.3993 or fig|287.6640.peg.2132 or fig|287.6640.peg.6182) or (fig|287.6640.peg.3993 or fig|287.6640.peg.6182 or fig|287.6640.peg.2132)